Model Exported from COBRA Toolbox (hongzhonglu/yeast_GEM_multi_omics_analysis): Nitrogen metabolism
Organism: Saccharomyces cerevisiae S288C
5 reactions and 1 gene.

reaction | equation | compartment | EC | gene rule | PMID
bicarbonate formation | carbon dioxide + H2O <=> bicarbonate + H+ | cytoplasm | - | - | -
bicarbonate formation | carbon dioxide + H2O <=> bicarbonate + H+ | cytoplasm | - | - | -
bicarbonate formation | carbon dioxide + H2O <=> bicarbonate + H+ | cytoplasm | - | - | -
nitric oxide, NADH2:oxygen oxidoreductase | NADH + 2 oxygen + 2 nitric oxide => H+ + NAD + 2 nitrate | cytoplasm | - | YHB1 | -
nitric oxide, NADPH2:oxygen oxidoreductase | NADPH + 2 oxygen + 2 nitric oxide => H+ + NADP(+) + 2 nitrate | cytoplasm | - | YHB1 | -